Propanoate metabolism in Staphylococcus epidermidis VCU117
Subsystem of AGORA2 Staphylococcus epidermidis VCU117, a genome-scale metabolic model of Staphylococcus epidermidis VCU117, version 2.01. It holds 10 reactions and 17 genes.

- 2-Hydroxybutyrate + NAD+ <-> 2-Oxobutanoate + H+ + NADH in the cytosol. 2-Hydroxybutyrate:NAD+ Oxidoreductase (EC 1.1.1.27), encoded by SEVCU117_RS02040 or EQW00_RS01975.
- 2-Oxobutanoate + CoA -> Formate + Propanoyl-CoA in the cytosol. 2-Oxobutanoate formate lyase (EC 2.3.1.54), encoded by SEVCU117_RS10720.
- phosphate + Propanoyl-CoA -> CoA + Propanoyl phosphate in the cytosol. Phosphate acetyltransferase (EC 2.3.1.8), encoded by WP_002445772.1 or SEVCU117_RS11225.
- ADP + Propanoyl phosphate <-> ATP + Propionate in the cytosol. Propionate kinase (EC 2.7.2.1), encoded by EQW00_RS05755 or SEVCU117_RS04465.
- (S)-methylmalonyl-CoA(5-) + Pyruvate <-> Oxaloacetate + Propanoyl-CoA in the cytosol. S 2 Methyl 3 oxopropanoyl CoA pyruvate carboxyltransferase, encoded by SEVCU117_RS02500 or WP_002475924.1.
- Malonyl-CoA + Pyruvate <-> Acetyl-CoA + Oxaloacetate in the cytosol. Malonyl CoA pyruvate carboxytransferase, encoded by SEVCU117_RS02500 or WP_002475924.1.
- Acetoacetate + ATP + CoA -> Acetoacetyl-CoA + AMP + Diphosphate in the cytosol. Acetoacetyl Coenzyme A:Acetate Coa-Transferase (EC 6.2.1.16), encoded by (SEVCU117_RS10575 or SEVCU117_RS07820 or WP_002475604.1) and unknown gene.
- ATP + H+ + Isobutyrate, 2-Methylpropanoate <-> 2-Methylpropanoyl phosphate + ADP in the cytosol. ATP:branched-chain-fatty-acid 1-phosphotransferase, encoded by WP_002486101.1 or WP_002476689.1.
- H2O + (S)-methylmalonyl-CoA(5-) <-> Methylmalonate + CoA + H+ in the cytosol. (S)-Methylmalonyl-CoA hydrolase, encoded by SEVCU117_RS00430.
- CoA + 3-oxopropanoate + NADP+ <-> H+ + Malonyl-CoA + NADPH in the cytosol. 3-Oxopropanoate:NADP+ oxidoreductase (decarboxylating, CoA-acetylating), encoded by WP_002486100.1 or SEVCU117_RS07385.